Model Exported from COBRA Toolbox (emilpaulitz/PCM): MetaCyc:D-galactose degradation I (Leloir pathway)
Organism: an organism or community that the file does not name
5 reactions and 2 genes.

reaction | equation | compartment | EC | gene rule | PMID
PGM_h: Phosphoglucomutase | beta-D-glucose 6-phosphate ⇌ Glucose 1-phosphate | chloroplast | 5.4.2.2 | ATTaz_0_5G50540 | -
R08639: alpha-D-glucose 1,6-phosphomutase | 2 H+, proton + Glucose 1-phosphate ⇌ D-Glucose 6-phosphate | chloroplast | 5.4.2.2 | ATTaz_0_5G50540 | -
R00955: UDP-glucose:alpha-D-galactose-1-phosphate uridylyltransferase | UDP-Glucose + alpha-D-Galactose 1-phosphate ⇌ UDP-alpha-D-galactose + 2 H+, proton + Glucose 1-phosphate | chloroplast | 2.7.7.12 | - | -
UGE_h: UDPG epimerase | UDP-Glucose ⇌ UDP-alpha-D-galactose | chloroplast | 5.1.3.2 | ATTaz_0_2G37940 | -
R01092: ATP:alpha-D-galactose 1-phosphotransferase | Adenosine 5-triphosphate + H+, proton + alpha-D-Galactose ⇌ Adenosine 5-diphosphate + alpha-D-Galactose 1-phosphate | chloroplast | 2.7.1.6 | - | -

Genes: ATTaz_0_5G50540, ATTaz_0_2G37940